Energy Metabolism in an organism or community that the file does not name
Subsystem of NT5072 (franciscozorrilla/melanie_screen_GEMs), a genome-scale metabolic model of an organism or community that the file does not name. It holds 5 reactions and 1 gene.
The model file names no subsystems; reactions are grouped by the subsystem or pathway that their identifiers have in BiGG, VMH, KEGG or MetaCyc, so a group may be only a fragment of its pathway.

- FADH2 + Menaquinone 8 => FAD + Menaquinol 8 in the cytosol. Menaquinone:FAD oxidoreductase, no gene assigned.
- 2 Flavodoxin reduced + H+ + NADH + 2 NADP+ <=> 2 Flavodoxin semi oxidized + NAD+ + 2 NADPH in the cytosol. Flavodoxin : nadp reductase, no gene assigned.
- FADH2 + 2 NAD+ + Ferredoxin (reduced form 4:2) <=> FAD + 2 NADH + Ferredoxin (oxidized form 4:2) in the cytosol. NAD:FAD oxidoreductase, no gene assigned.
- NADH + 2 Rubredoxin oxidized => H+ + NAD+ + 2 Rubredoxin reduced in the cytosol. Rubredoxin oxidoreductase, encoded by NZ_JVGP01000037_1_140.
- 4 H+ + O2 + 4 Rubredoxin reduced => 2 H2O + 4 Rubredoxin oxidized in the cytosol. Rubredoxin oxygen reductase, no gene assigned.